One subsystem of AGORA2 Streptococcus agalactiae PR06, a genome-scale metabolic model of Streptococcus agalactiae PR06, version 2.01: 129 reactions and 40 genes.

reaction | equation | compartment | EC | gene rule | PMID
14-methyl-hexa-decanoyl-ACP[acyl-carrier-protein] transferase | 14-methyl-hexa-decanoyl-ACP + CoA ⇌ acyl carrier protein + fa12coa,Anteiso-C17:0 CoA Anteisoheptadecanoyl-CoA | cytosol | 2.3.1.180 | G423_RS0106115 or fabD | -
2-methylbutanoyl-CoA[acyl-carrier-protein] transferase | 2-methylbutanoyl-CoA(4-) + acyl carrier protein ⇌ 2-methylbutanoyl-ACP,2-methylbutyryl-ACP + CoA | cytosol | 2.3.1.180 | fabD or G423_RS0106115 | -
12-methyl-tetra-decanoyl-ACP[acyl-carrier-protein] transferase | 12-methyl-tetra-decanoyl-ACP + CoA ⇌ acyl carrier protein + fa4coa,Anteiso-C15:0 CoA Anteisopentadecanoyl-CoA | cytosol | 2.3.1.180 | G423_RS0106115 or fabD | -
2-methylpropionyl-CoA[acyl-carrier-protein] transferase | acyl carrier protein + isobutyryl-CoA(4-) ⇌ 2-methylpropionyl-ACP,isobutyryl-ACP + CoA | cytosol | 2.3.1.180 | G423_RS0106115 or fabD | -
14-methyl-pentadecanoyl-ACP[acyl-carrier-protein] transferase | 14-methyl-pentadecanoyl-ACP + CoA ⇌ acyl carrier protein + fa6coa,Iso-C16:0 CoA Isohexadecanoyl-CoA | cytosol | 2.3.1.180 | G423_RS0106115 or fabD | -
15-methyl-hexa-decanoyl-ACP[acyl-carrier-protein] transferase | 15-methyl-hexa-decanoyl-ACP + CoA ⇌ acyl carrier protein + fa11coa, Iso-C17:0 CoA Isoheptadecanoyl-CoA | cytosol | 2.3.1.180 | G423_RS0106115 or fabD | -
13-methyl-tetra-decanoyl-ACP[acyl-carrier-protein] transferase | 13-methyl-tetra-decanoyl-ACP + CoA ⇌ acyl carrier protein + fa3coa,Iso-C15:0 CoA Isopentadecanoyl-CoA | cytosol | 2.3.1.180 | fabD or G423_RS0106115 | -
12-methyl-tridecanoyl-ACP[acyl-carrier-protein] transferase | 12-methyl-tridecanoyl-ACP + CoA ⇌ acyl carrier protein + fa1coa,Iso-C14:0 CoA Isotetradecanoyl-CoA | cytosol | 2.3.1.180 | G423_RS0106115 or fabD | -
3-methylbutanoyl-CoA[acyl-carrier-protein] transferase | acyl carrier protein + Isovaleryl-CoA ⇌ 3-methylbutanoyl-ACP,isovaleryl-ACP + CoA | cytosol | 2.3.1.180 | G423_RS0106115 or fabD | -
hexadecanoyl-ACP[acyl-carrier-protein] transferase | CoA + Palmitoyl-ACP (n-C16:0ACP) ⇌ acyl carrier protein + Palmitoyl-CoA (n-C16:0CoA) | cytosol | 2.3.1.180 | fabD or G423_RS0106115 | -
stearyl-ACP[acyl-carrier-protein] transferase | CoA + Octadecanoyl-ACP (n-C18:0ACP) ⇌ acyl carrier protein + Stearoyl-CoA (n-C18:0CoA) | cytosol | 2.3.1.180 | fabD or G423_RS0106115 | -
tetradecanoyl-ACP[acyl-carrier-protein] transferase | CoA + Myristoyl-ACP (n-C14:0ACP) ⇌ acyl carrier protein + Tetradecanoyl-CoA (n-C14:0CoA) | cytosol | 2.3.1.180 | fabD or G423_RS0106115 | -
myristoyl-1-acylglycerol-3-phosphate O-acyltransferase | 1-tetradecanoyl-sn-glycerol 3-phosphate + Tetradecanoyl-CoA (n-C14:0CoA) → CoA + 1,2-ditetradecanoyl-sn-glycerol 3-phosphate | cytosol | 2.3.1.51 | G423_RS0106970 | -
CDP-diacylglycerol synthetase (n-C14:0) | CTP + H+ + 1,2-ditetradecanoyl-sn-glycerol 3-phosphate → CDP-1,2-ditetradecanoylglycerol + Diphosphate | cytosol | 2.7.7.41 | WP_000664688.1 or G423_RS0104610 | -
Phosphatidylglycerol synthase (n-C14:0) | CDP-1,2-ditetradecanoylglycerol + Glycerol 3-phosphate → CMP + H+ + Phosphatidylglycerophosphate (ditetradecanoyl, n-C14:0) | cytosol | 2.7.8.5 | G423_RS0105480 or WP_000239225.1 | -
phosphatidylglycerol phosphate phosphatase (n-C14:0) | H2O + Phosphatidylglycerophosphate (ditetradecanoyl, n-C14:0) → Phosphatidylglycerol (ditetradecanoyl, n-C14:0) + phosphate | cytosol | 3.1.3.27 | G423_RS0102990 | -
myristoyl-cardiolipin synthase | 2 Phosphatidylglycerol (ditetradecanoyl, n-C14:0) ⇌ cardiolipin (tetratetradecanoyl, n-C14:0) + Glycerol | cytosol | 2.7.8.- | G423_RS0109520 | -
palmitoyl-cardiolipin synthase | 2 Phosphatidylglycerol (dihexadecanoyl, n-C16:0) ⇌ cardiolipin (tetrahexadecanoyl, n-C16:0) + Glycerol | cytosol | 2.7.8.- | G423_RS0109520 | -
stearoyl-cardiolipin synthase | 2 Phosphatidylglycerol (dioctadecanoyl, n-C18:0) ⇌ cardiolipin (tetraoctadecanoyl, n-C18:0) + Glycerol | cytosol | 2.7.8.- | G423_RS0109520 | -
anteisopentadecanoyl-cardiolipin synthase | 2 Phosphatidylglycerol (12-methyl-tetradecanoyl, anteiso-C15) ⇌ cardiolipin (12-methyl-tetradecanoyl, anteiso-C15) + Glycerol | cytosol | 2.7.8.- | G423_RS0109520 | -
anteisoheptadecanoyl-cardiolipin synthase | 2 Phosphatidylglycerol (14-methyl-hexadecanoyl, anteiso-C17) ⇌ cardiolipin (14-methyl-hexadecanoyl, anteiso-C17) + Glycerol | cytosol | 2.7.8.- | G423_RS0109520 | -
isotetradecanoyl-cardiolipin synthase | 2 Phosphatidylglycerol (12-methyltridecanoyl, iso-C14) ⇌ cardiolipin (12-methyl-tridecanoyl, iso-C14) + Glycerol | cytosol | 2.7.8.- | G423_RS0109520 | -
isopentadecanoyl-cardiolipin synthase | 2 Phosphatidylglycerol (13-methyltetradecanoyl, iso-C15) ⇌ cardiolipin (13-methyl-tetradecanoyl, iso-C15) + Glycerol | cytosol | 2.7.8.- | G423_RS0109520 | -
isohexadecanoyl-cardiolipin synthase | 2 Phosphatidylglycerol (14-methylpentadecanoyl, iso-C16) ⇌ cardiolipin (14-methyl-pentadecanoyl, iso-C16) + Glycerol | cytosol | 2.7.8.- | G423_RS0109520 | -
isoheptadecanoyl-cardiolipin synthase | 2 Phosphatidylglycerol (15-methyl-hexadecanoyl, iso-C17) ⇌ cardiolipin (15-methyl-hexadecanoyl, iso-C17) + Glycerol | cytosol | 2.7.8.- | G423_RS0109520 | -
Glycerol dehydrogenase | Glycerol + NAD+ → glycerone + H+ + NADH | cytosol | 1.1.1.6 | (QOR44_RS01865 or WP_000210836.1 or G423_RS0110230 or G423_RS0100505) or (WP_000210836.1 or QOR44_RS01865 or G423_RS0110230 or G423_RS0100505) | -
Glycerol Kinase | ATP + Glycerol → ADP + Glycerol 3-phosphate + H+ | cytosol | 2.7.1.30 | glpK or G423_RS0110520 | -
glycerol-3-phosphate acyltransferase (C12:0) | Dodecanoyl-ACP (n-C12:0ACP) + Glycerol 3-phosphate → 1-acyl-sn-glycerol 3-phosphate(2-) + acyl carrier protein | cytosol | 2.3.1.15 | WP_001898286.1 or (G423_RS0109890 and G423_RS0109080) | -
1-tetradecanoyl-sn-glycerol 3-phosphate O-acyltransferase (n-C12:0) | 1-acyl-sn-glycerol 3-phosphate(2-) + Dodecanoyl-ACP (n-C12:0ACP) → acyl carrier protein + 1,2-didodecanoyl-sn-glycerol 3-phosphate | cytosol | 2.3.1.51 | G423_RS0106970 | -
CDP-diacylglycerol synthetase (n-C12:0) | CTP + H+ + 1,2-didodecanoyl-sn-glycerol 3-phosphate → CDP-1,2-didodecanoylglycerol + Diphosphate | cytosol | 2.7.7.41 | G423_RS0104610 or WP_000664688.1 | -
Phosphatidylglycerol synthase (n-C12:0) | CDP-1,2-didodecanoylglycerol + Glycerol 3-phosphate → CMP + H+ + Phosphatidylglycerophosphate (didodecanoyl, n-C12:0) | cytosol | 2.7.8.5 | G423_RS0105480 or WP_000239225.1 | -
phosphatidylglycerol phosphate phosphatase (n-C14:0) | H2O + Phosphatidylglycerophosphate (didodecanoyl, n-C12:0) → Phosphatidylglycerol (didodecanoyl, n-C12:0) + phosphate | cytosol | 3.1.3.27 | G423_RS0102990 | -
glycerol-3-phosphate acyltransferase (C14:0) | Glycerol 3-phosphate + Myristoyl-ACP (n-C14:0ACP) → 1-tetradecanoyl-sn-glycerol 3-phosphate + acyl carrier protein | cytosol | 2.3.1.15 | WP_001898286.1 or (G423_RS0109890 and G423_RS0109080) | -
1-tetradecanoyl-sn-glycerol 3-phosphate O-acyltransferase (n-C14:0) | 1-tetradecanoyl-sn-glycerol 3-phosphate + Myristoyl-ACP (n-C14:0ACP) → acyl carrier protein + 1,2-ditetradecanoyl-sn-glycerol 3-phosphate | cytosol | 2.3.1.51 | G423_RS0106970 | -
glycerol-3-phosphate acyltransferase (C14:1) | Glycerol 3-phosphate + cis-tetradec-7-enoyl-[acyl-carrier protein] (n-C14:1) → 1-tetradec-7-enoyl-sn-glycerol 3-phosphate + acyl carrier protein | cytosol | 2.3.1.15 | WP_001898286.1 or (G423_RS0109080 and G423_RS0109890) | -
1-tetradec-7-enoyl-sn-glycerol 3-phosphate O-acyltransferase (n-C14:1) | 1-tetradec-7-enoyl-sn-glycerol 3-phosphate + cis-tetradec-7-enoyl-[acyl-carrier protein] (n-C14:1) → acyl carrier protein + 1,2-ditetradec-7-enoyl-sn-glycerol 3-phosphate | cytosol | 2.3.1.51 | G423_RS0106970 | -
CDP-diacylglycerol synthetase (n-C14:1) | CTP + H+ + 1,2-ditetradec-7-enoyl-sn-glycerol 3-phosphate → CDP-1,2-ditetradec-7-enoylglycerol + Diphosphate | cytosol | 2.7.7.41 | G423_RS0104610 or WP_000664688.1 | -
Phosphatidylglycerol synthase (n-C14:1) | CDP-1,2-ditetradec-7-enoylglycerol + Glycerol 3-phosphate → CMP + H+ + Phosphatidylglycerophosphate (ditetradec-7-enoyl, n-C14:1) | cytosol | 2.7.8.5 | G423_RS0105480 or WP_000239225.1 | -
phosphatidylglycerol phosphate phosphatase (n-C14:1) | H2O + Phosphatidylglycerophosphate (ditetradec-7-enoyl, n-C14:1) → Phosphatidylglycerol (ditetradec-7-enoyl, n-C14:1) + phosphate | cytosol | 3.1.3.27 | G423_RS0102990 | -
glycerol-3-phosphate acyltransferase (C16:0) | Glycerol 3-phosphate + Palmitoyl-ACP (n-C16:0ACP) → 1-hexadecanoyl-sn-glycerol 3-phosphate + acyl carrier protein | cytosol | 2.3.1.15 | WP_001898286.1 or (G423_RS0109890 and G423_RS0109080) | -
palmitoyl-1-acylglycerol-3-phosphate O-acyltransferase | 1-hexadecanoyl-sn-glycerol 3-phosphate + Palmitoyl-CoA (n-C16:0CoA) → CoA + 1,2-dihexadecanoyl-sn-glycerol 3-phosphate | cytosol | 2.3.1.51 | G423_RS0106970 | -
CDP-diacylglycerol synthetase (n-C16:0) | CTP + H+ + 1,2-dihexadecanoyl-sn-glycerol 3-phosphate → CDP-1,2-dihexadecanoylglycerol + Diphosphate | cytosol | 2.7.7.41 | WP_000664688.1 or G423_RS0104610 | -
Phosphatidylglycerol synthase (n-C16:0) | CDP-1,2-dihexadecanoylglycerol + Glycerol 3-phosphate → CMP + H+ + Phosphatidylglycerophosphate (dihexadecanoyl, n-C16:0) | cytosol | 2.7.8.5 | WP_000239225.1 or G423_RS0105480 | -
phosphatidylglycerol phosphate phosphatase (n-C16:0) | H2O + Phosphatidylglycerophosphate (dihexadecanoyl, n-C16:0) → Phosphatidylglycerol (dihexadecanoyl, n-C16:0) + phosphate | cytosol | 3.1.3.27 | G423_RS0102990 | -
1-hexadecanoyl-sn-glycerol 3-phosphate O-acyltransferase (n-C16:0) | 1-hexadecanoyl-sn-glycerol 3-phosphate + Palmitoyl-ACP (n-C16:0ACP) → acyl carrier protein + 1,2-dihexadecanoyl-sn-glycerol 3-phosphate | cytosol | 2.3.1.51 | G423_RS0106970 | -
glycerol-3-phosphate acyltransferase (C16:1) | Glycerol 3-phosphate + cis-hexadec-9-enoyl-[acyl-carrier protein] (n-C16:1) → 1-hexadec-9-enoyl-sn-glycerol 3-phosphate + acyl carrier protein | cytosol | 2.3.1.15 | WP_001898286.1 or (G423_RS0109080 and G423_RS0109890) | -
1-hexadec-7-enoyl-sn-glycerol 3-phosphate O-acyltransferase (n-C16:1) | 1-hexadec-9-enoyl-sn-glycerol 3-phosphate + cis-hexadec-9-enoyl-[acyl-carrier protein] (n-C16:1) → acyl carrier protein + 1,2-dihexadec-9-enoyl-sn-glycerol 3-phosphate | cytosol | 2.3.1.51 | G423_RS0106970 | -
CDP-diacylglycerol synthetase (n-C16:1) | CTP + H+ + 1,2-dihexadec-9-enoyl-sn-glycerol 3-phosphate → CDP-1,2-dihexadec-9-enoylglycerol + Diphosphate | cytosol | 2.7.7.41 | WP_000664688.1 or G423_RS0104610 | -
Phosphatidylglycerol synthase (n-C16:1) | CDP-1,2-dihexadec-9-enoylglycerol + Glycerol 3-phosphate → CMP + H+ + Phosphatidylglycerophosphate (dihexadec-9-enoyl, n-C16:1) | cytosol | 2.7.8.5 | G423_RS0105480 or WP_000239225.1 | -
phosphatidylglycerol phosphate phosphatase (n-C16:1) | H2O + Phosphatidylglycerophosphate (dihexadec-9-enoyl, n-C16:1) → Phosphatidylglycerol (dihexadec-9-enoyl, n-C16:1) + phosphate | cytosol | 3.1.3.27 | G423_RS0102990 | -
glycerol-3-phosphate acyltransferase (C18:0) | Glycerol 3-phosphate + Octadecanoyl-ACP (n-C18:0ACP) → 1-octadecanoyl-sn-glycerol 3-phosphate + acyl carrier protein | cytosol | 2.3.1.15 | WP_001898286.1 or (G423_RS0109080 and G423_RS0109890) | -
stearoyl-1-acylglycerol-3-phosphate O-acyltransferase | 1-octadecanoyl-sn-glycerol 3-phosphate + Stearoyl-CoA (n-C18:0CoA) → CoA + 1,2-dioctadecanoyl-sn-glycerol 3-phosphate | cytosol | 2.3.1.51 | G423_RS0106970 | -
CDP-diacylglycerol synthetase (n-C18:0) | CTP + H+ + 1,2-dioctadecanoyl-sn-glycerol 3-phosphate → CDP-1,2-dioctadecanoylglycerol + Diphosphate | cytosol | 2.7.7.41 | WP_000664688.1 or G423_RS0104610 | -
Phosphatidylglycerol synthase (n-C18:0) | CDP-1,2-dioctadecanoylglycerol + Glycerol 3-phosphate → CMP + H+ + Phosphatidylglycerophosphate (dioctadecanoyl, n-C18:0) | cytosol | 2.7.8.5 | WP_000239225.1 or G423_RS0105480 | -
phosphatidylglycerol phosphate phosphatase (n-C18:0) | H2O + Phosphatidylglycerophosphate (dioctadecanoyl, n-C18:0) → Phosphatidylglycerol (dioctadecanoyl, n-C18:0) + phosphate | cytosol | 3.1.3.27 | G423_RS0102990 | -
Phosphatidylserine syntase (n-C18:0) | CDP-1,2-dioctadecanoylglycerol + L-serine → CMP + H+ + phosphatidylserine (dioctadecanoyl, n-C18:0) | cytosol | 2.7.8.8 | - | -
Phosphatidylserine decarboxylase (n-C18:0) | H+ + phosphatidylserine (dioctadecanoyl, n-C18:0) → CO2 + phosphatidylethanolamine (dioctadecanoyl, n-C18:0) | cytosol | 4.1.1.65 | - | -
Phosphatidate phosphatase (n-C18:0) | H2O + 1,2-dioctadecanoyl-sn-glycerol 3-phosphate → 1,2-Diacyl-sn-glycerol (dioctadecanoyl, n-C18:0) + phosphate | cytosol | 3.1.3.4 | - | -
diacylglycerol kinase (n-C18:0) | 1,2-Diacyl-sn-glycerol (dioctadecanoyl, n-C18:0) + ATP → ADP + H+ + 1,2-dioctadecanoyl-sn-glycerol 3-phosphate | cytosol | 2.7.1.107 | G423_RS0107920 or WP_017645083.1 or WP_000744293.1 or WP_000833757.1 | -
1-octadecanoyl-sn-glycerol 3-phosphate O-acyltransferase (n-C18:0) | 1-octadecanoyl-sn-glycerol 3-phosphate + Octadecanoyl-ACP (n-C18:0ACP) → acyl carrier protein + 1,2-dioctadecanoyl-sn-glycerol 3-phosphate | cytosol | 2.3.1.51 | G423_RS0106970 | -
glycerol-3-phosphate acyltransferase (C18:1) | Glycerol 3-phosphate + cis-octadec-11-enoyl-[acyl-carrier protein] (n-C18:1) → 1-octadec-11-enoyl-sn-glycerol 3-phosphate + acyl carrier protein | cytosol | 2.3.1.15 | WP_001898286.1 or (G423_RS0109080 and G423_RS0109890) | -
1-octadec-7-enoyl-sn-glycerol 3-phosphate O-acyltransferase (n-C18:1) | 1-octadec-11-enoyl-sn-glycerol 3-phosphate + cis-octadec-11-enoyl-[acyl-carrier protein] (n-C18:1) → acyl carrier protein + 1,2-dioctadec-11-enoyl-sn-glycerol 3-phosphate | cytosol | 2.3.1.51 | G423_RS0106970 | -
CDP-diacylglycerol synthetase (n-C18:1) | CTP + H+ + 1,2-dioctadec-11-enoyl-sn-glycerol 3-phosphate → CDP-1,2-dioctadec-11-enoylglycerol + Diphosphate | cytosol | 2.7.7.41 | WP_000664688.1 or G423_RS0104610 | -
Phosphatidylglycerol synthase (n-C18:1) | CDP-1,2-dioctadec-11-enoylglycerol + Glycerol 3-phosphate → CMP + H+ + Phosphatidylglycerophosphate (dioctadec-11-enoyl, n-C18:1) | cytosol | 2.7.8.5 | WP_000239225.1 or G423_RS0105480 | -
phosphatidylglycerol phosphate phosphatase (n-C18:1) | H2O + Phosphatidylglycerophosphate (dioctadec-11-enoyl, n-C18:1) → Phosphatidylglycerol (dioctadec-11-enoyl, n-C18:1) + phosphate | cytosol | 3.1.3.27 | G423_RS0102990 | -
anteisopentadecanoyl-glycerol-3-phosphate O-acyltransferase | fa4coa,Anteiso-C15:0 CoA Anteisopentadecanoyl-CoA + Glycerol 3-phosphate + H+ → 1-anteisopentadecanoyl-sn-glycerol 3-phosphate (12-methyl-tetradecanoyl, anteiso-C15) + CoA | cytosol | 2.3.1.15 | WP_001898286.1 or (G423_RS0109080 and G423_RS0109890) | -
anteisopentadecanoyl-1-acylglycerol-3-phosphate O-acyltransferase | 1-anteisopentadecanoyl-sn-glycerol 3-phosphate (12-methyl-tetradecanoyl, anteiso-C15) + fa4coa,Anteiso-C15:0 CoA Anteisopentadecanoyl-CoA → CoA + H+ + 1,2-dianteisopentadecanoyl-sn-glycerol 3-phosphate (12-methyl-tetradecanoyl, anteiso-C15) | cytosol | 2.3.1.51 | G423_RS0106970 | -
anteisopentadecanoyl-phosphatidate cytidylyltransferase | CTP + H+ + 1,2-dianteisopentadecanoyl-sn-glycerol 3-phosphate (12-methyl-tetradecanoyl, anteiso-C15) → CDP-1,2-dianteisopentadecanoylglycerol (12-methyl-tetradecanoyl, anteiso-C15) + Diphosphate | cytosol | 2.7.7.41 | WP_000664688.1 or G423_RS0104610 | -
anteisopentadecanoyl-CDPdiacylglycerolsn-glycerol-3-phosphate 3-phosphatidyltransferase | CDP-1,2-dianteisopentadecanoylglycerol (12-methyl-tetradecanoyl, anteiso-C15) + Glycerol 3-phosphate → CMP + H+ + Phosphatidylglycerophosphate (12-methyl-tetradecanoyl, anteiso-C15) | cytosol | 2.7.8.5 | G423_RS0105480 or WP_000239225.1 | -
anteisopentadecanoyl-Phosphatidylglycerophosphate phosphohydrolase | H2O + Phosphatidylglycerophosphate (12-methyl-tetradecanoyl, anteiso-C15) → Phosphatidylglycerol (12-methyl-tetradecanoyl, anteiso-C15) + phosphate | cytosol | 3.1.3.27 | G423_RS0102990 | -
anteisoheptadecanoyl-glycerol-3-phosphate O-acyltransferase | fa12coa,Anteiso-C17:0 CoA Anteisoheptadecanoyl-CoA + Glycerol 3-phosphate → 1-anteisoheptadecanoyl-sn-glycerol 3-phosphate (14-methyl-hexadecanoyl, anteiso-C17) + CoA | cytosol | 2.3.1.15 | WP_001898286.1 or (G423_RS0109890 and G423_RS0109080) | -
anteisoheptadecanoyl-1-acylglycerol-3-phosphate O-acyltransferase | 1-anteisoheptadecanoyl-sn-glycerol 3-phosphate (14-methyl-hexadecanoyl, anteiso-C17) + fa12coa,Anteiso-C17:0 CoA Anteisoheptadecanoyl-CoA → CoA + 1,2-dianteisoheptadecanoyl-sn-glycerol 3-phosphate (14-methyl-hexadecanoyl, anteiso-C17) | cytosol | 2.3.1.51 | G423_RS0106970 | -
anteisoheptadecanoyl-phosphatidate cytidylyltransferase | CTP + H+ + 1,2-dianteisoheptadecanoyl-sn-glycerol 3-phosphate (14-methyl-hexadecanoyl, anteiso-C17) → CDP-1,2-dianteisoheptadecanoylglycerol (14-methyl-hexadecanoyl, anteiso-C17) + Diphosphate | cytosol | 2.7.7.41 | G423_RS0104610 or WP_000664688.1 | -
anteisoheptadecanoyl-CDPdiacylglycerolsn-glycerol-3-phosphate 3-phosphatidyltransferase | CDP-1,2-dianteisoheptadecanoylglycerol (14-methyl-hexadecanoyl, anteiso-C17) + Glycerol 3-phosphate → CMP + H+ + Phosphatidylglycerophosphate (14-methyl-hexadecanoyl, anteiso-C17) | cytosol | 2.7.8.5 | WP_000239225.1 or G423_RS0105480 | -
anteisoheptadecanoyl-Phosphatidylglycerophosphate phosphohydrolase | H2O + Phosphatidylglycerophosphate (14-methyl-hexadecanoyl, anteiso-C17) → Phosphatidylglycerol (14-methyl-hexadecanoyl, anteiso-C17) + phosphate | cytosol | 3.1.3.27 | G423_RS0102990 | -
anteisoheptadecanoyl-CDPdiacylglycerol-serine O-phosphatidyltransferase | CDP-1,2-dianteisoheptadecanoylglycerol (14-methyl-hexadecanoyl, anteiso-C17) + L-serine → CMP + H+ + Phosphatidylserine (14-methyl-hexadecanoyl, anteiso-C17) | cytosol | 2.7.8.8 | - | -
anteisoheptadecanoyl-phosphatidylserine decarboxylase | H+ + Phosphatidylserine (14-methyl-hexadecanoyl, anteiso-C17) → CO2 + Phosphatidylethanolamine (14-methyl-hexadecanoyl, anteiso-C17) | cytosol | 4.1.1.65 | - | -
anteisoheptadecanoyl-phosphatidic acid phosphatase | H2O + 1,2-dianteisoheptadecanoyl-sn-glycerol 3-phosphate (14-methyl-hexadecanoyl, anteiso-C17) → 1,2-Dianteisoheptadecanoyl-sn-glycerol + phosphate | cytosol | 3.1.3.4 | - | -
anteisoheptadecanoyl-UDP-glucosyltransferase (monoglucosyl) | 1,2-Dianteisoheptadecanoyl-sn-glycerol + UDPglucose ⇌ H+ + Monoglucosyl-1,2 dianteisoheptadecanoylglycerol + UDP | cytosol | - | - | -
anteisoheptadecanoyl-UDP-glucosyltransferase (diglucosyl) | Monoglucosyl-1,2 dianteisoheptadecanoylglycerol + UDPglucose ⇌ Diglucosyl-1,2 dianteisoheptadecanoylglycerol + H+ + UDP | cytosol | - | - | -
anteisoheptadecanoyl-Diacylglycerol kinase | 1,2-Dianteisoheptadecanoyl-sn-glycerol + ATP → ADP + H+ + 1,2-dianteisoheptadecanoyl-sn-glycerol 3-phosphate (14-methyl-hexadecanoyl, anteiso-C17) | cytosol | 2.7.1.107 | G423_RS0107920 or WP_017645083.1 or WP_000744293.1 or WP_000833757.1 | -
isotetradecanoyl-glycerol-3-phosphate O-acyltransferase | Glycerol 3-phosphate + H+ + fa1coa,Iso-C14:0 CoA Isotetradecanoyl-CoA → 1-isotetradecanoyl-sn-glycerol 3-phosphate (12-methyl-tridecanoyl, iso-C14) + CoA | cytosol | 2.3.1.15 | WP_001898286.1 or (G423_RS0109080 and G423_RS0109890) | -
isotetradecanoyl-1-acylglycerol-3-phosphate O-acyltransferase | 1-isotetradecanoyl-sn-glycerol 3-phosphate (12-methyl-tridecanoyl, iso-C14) + fa1coa,Iso-C14:0 CoA Isotetradecanoyl-CoA → CoA + H+ + 1,2-diisotetradecanoyl-sn-glycerol 3-phosphate (12-methyl-tridecanoyl, iso-C14) | cytosol | 2.3.1.51 | G423_RS0106970 | -
isotetradecanoyl-phosphatidate cytidylyltransferase | CTP + H+ + 1,2-diisotetradecanoyl-sn-glycerol 3-phosphate (12-methyl-tridecanoyl, iso-C14) → CDP-1,2-diisotetradecanoylglycerol (12-methyl-tridecanoyl, iso-C14) + Diphosphate | cytosol | 2.7.7.41 | WP_000664688.1 or G423_RS0104610 | -
isotetradecanoyl-CDPdiacylglycerolsn-glycerol-3-phosphate 3-phosphatidyltransferase | CDP-1,2-diisotetradecanoylglycerol (12-methyl-tridecanoyl, iso-C14) + Glycerol 3-phosphate → CMP + H+ + Phosphatidylglycerophosphate (12-methyltridecanoyl, iso-C14) | cytosol | 2.7.8.5 | WP_000239225.1 or G423_RS0105480 | -
isotetradecanoyl-Phosphatidylglycerophosphate phosphohydrolase | H2O + Phosphatidylglycerophosphate (12-methyltridecanoyl, iso-C14) → Phosphatidylglycerol (12-methyltridecanoyl, iso-C14) + phosphate | cytosol | 3.1.3.27 | G423_RS0102990 | -
isopentadecanoyl-glycerol-3-phosphate O-acyltransferase | Glycerol 3-phosphate + H+ + fa3coa,Iso-C15:0 CoA Isopentadecanoyl-CoA → 1-isopentadecanoyl-sn-glycerol 3-phosphate (13-methyl-tetradecanoyl, iso-C15) + CoA | cytosol | 2.3.1.15 | WP_001898286.1 or (G423_RS0109080 and G423_RS0109890) | -
isopentadecanoyl-1-acylglycerol-3-phosphate O-acyltransferase | 1-isopentadecanoyl-sn-glycerol 3-phosphate (13-methyl-tetradecanoyl, iso-C15) + fa3coa,Iso-C15:0 CoA Isopentadecanoyl-CoA → CoA + H+ + 1,2-diisopentadecanoyl-sn-glycerol 3-phosphate (13-methyl-tetradecanoyl, iso-C15) | cytosol | 2.3.1.51 | G423_RS0106970 | -
isopentadecanoyl-phosphatidate cytidylyltransferase | CTP + H+ + 1,2-diisopentadecanoyl-sn-glycerol 3-phosphate (13-methyl-tetradecanoyl, iso-C15) → CDP-1,2-diisopentadecanoylglycerol (13-methyl-tetradecanoyl, iso-C15) + Diphosphate | cytosol | 2.7.7.41 | G423_RS0104610 or WP_000664688.1 | -
isopentadecanoyl-CDPdiacylglycerolsn-glycerol-3-phosphate 3-phosphatidyltransferase | CDP-1,2-diisopentadecanoylglycerol (13-methyl-tetradecanoyl, iso-C15) + Glycerol 3-phosphate → CMP + H+ + Phosphatidylglycerophosphate (13-methyltetradecanoyl, iso-C15) | cytosol | 2.7.8.5 | WP_000239225.1 or G423_RS0105480 | -
isopentadecanoyl-Phosphatidylglycerophosphate phosphohydrolase | H2O + Phosphatidylglycerophosphate (13-methyltetradecanoyl, iso-C15) → Phosphatidylglycerol (13-methyltetradecanoyl, iso-C15) + phosphate | cytosol | 3.1.3.27 | G423_RS0102990 | -
isohexadecanoyl-glycerol-3-phosphate O-acyltransferase | Glycerol 3-phosphate + H+ + fa6coa,Iso-C16:0 CoA Isohexadecanoyl-CoA → 1-isohexadecanoyl-sn-glycerol 3-phosphate (14-methyl-pentadecanoyl, iso-C16) + CoA | cytosol | 2.3.1.15 | WP_001898286.1 or (G423_RS0109890 and G423_RS0109080) | -
isohexadecanoyl-1-acylglycerol-3-phosphate O-acyltransferase | 1-isohexadecanoyl-sn-glycerol 3-phosphate (14-methyl-pentadecanoyl, iso-C16) + fa6coa,Iso-C16:0 CoA Isohexadecanoyl-CoA → CoA + H+ + 1,2-diisohexadecanoyl-sn-glycerol 3-phosphate (14-methyl-pentadecanoyl, iso-C16) | cytosol | 2.3.1.51 | G423_RS0106970 | -
isohexadecanoyl-phosphatidate cytidylyltransferase | CTP + H+ + 1,2-diisohexadecanoyl-sn-glycerol 3-phosphate (14-methyl-pentadecanoyl, iso-C16) → CDP-1,2-diisohexadecanoylglycerol (14-methyl-pentadecanoyl, iso-C16) + Diphosphate | cytosol | 2.7.7.41 | G423_RS0104610 or WP_000664688.1 | -
isohexadecanoyl-CDPdiacylglycerolsn-glycerol-3-phosphate 3-phosphatidyltransferase | CDP-1,2-diisohexadecanoylglycerol (14-methyl-pentadecanoyl, iso-C16) + Glycerol 3-phosphate → CMP + H+ + Phosphatidylglycerophosphate (14-methylpentadecanoyl, iso-C16) | cytosol | 2.7.8.5 | WP_000239225.1 or G423_RS0105480 | -
isohexadecanoyl-Phosphatidylglycerophosphate phosphohydrolase | H2O + Phosphatidylglycerophosphate (14-methylpentadecanoyl, iso-C16) → Phosphatidylglycerol (14-methylpentadecanoyl, iso-C16) + phosphate | cytosol | 3.1.3.27 | G423_RS0102990 | -
isoheptadecanoyl-glycerol-3-phosphate O-acyltransferase | Glycerol 3-phosphate + fa11coa, Iso-C17:0 CoA Isoheptadecanoyl-CoA → 1-isoheptadecanoyl-sn-glycerol 3-phosphate (15-methyl-hexadecanoyl, iso-C17) + CoA | cytosol | 2.3.1.15 | WP_001898286.1 or (G423_RS0109890 and G423_RS0109080) | -
isoheptadecanoyl-1-acylglycerol-3-phosphate O-acyltransferase | 1-isoheptadecanoyl-sn-glycerol 3-phosphate (15-methyl-hexadecanoyl, iso-C17) + fa11coa, Iso-C17:0 CoA Isoheptadecanoyl-CoA → CoA + 1,2-diisoheptadecanoyl-sn-glycerol 3-phosphate (15-methyl-hexadecanoyl, iso-C17) | cytosol | 2.3.1.51 | G423_RS0106970 | -
isoheptadecanoyl-phosphatidate cytidylyltransferase | CTP + H+ + 1,2-diisoheptadecanoyl-sn-glycerol 3-phosphate (15-methyl-hexadecanoyl, iso-C17) → CDP-1,2-diisoheptadecanoylglycerol (15-methyl-hexadecanoyl, iso-C17) + Diphosphate | cytosol | 2.7.7.41 | G423_RS0104610 or WP_000664688.1 | -
isoheptadecanoyl-CDPdiacylglycerolsn-glycerol-3-phosphate 3-phosphatidyltransferase | CDP-1,2-diisoheptadecanoylglycerol (15-methyl-hexadecanoyl, iso-C17) + Glycerol 3-phosphate → CMP + H+ + Phosphatidylglycerophosphate (15-methyl-hexadecanoyl, iso-C17) | cytosol | 2.7.8.5 | G423_RS0105480 or WP_000239225.1 | -
isoheptadecanoyl-Phosphatidylglycerophosphate phosphohydrolase | H2O + Phosphatidylglycerophosphate (15-methyl-hexadecanoyl, iso-C17) → Phosphatidylglycerol (15-methyl-hexadecanoyl, iso-C17) + phosphate | cytosol | 3.1.3.27 | G423_RS0102990 | -
isoheptadecanoyl-CDPdiacylglycerol-serine O-phosphatidyltransferase | CDP-1,2-diisoheptadecanoylglycerol (15-methyl-hexadecanoyl, iso-C17) + L-serine → CMP + H+ + Phosphatidylserine (15-methyl-hexadecanoyl, iso-C17) | cytosol | 2.7.8.8 | - | -
isoheptadecanoyl-phosphatidylserine decarboxylase | H+ + Phosphatidylserine (15-methyl-hexadecanoyl, iso-C17) → CO2 + Phosphatidylethanolamine (15-methyl-hexadecanoyl, iso-C17) | cytosol | 4.1.1.65 | - | -
isoheptadecanoyl-phosphatidic acid phosphatase | H2O + 1,2-diisoheptadecanoyl-sn-glycerol 3-phosphate (15-methyl-hexadecanoyl, iso-C17) → 1,2-Diisoheptadecanoyl-sn-glycerol + phosphate | cytosol | 3.1.3.4 | - | -
isoheptadecanoyl-Diacylglycerol kinase | 1,2-Diisoheptadecanoyl-sn-glycerol + ATP → ADP + H+ + 1,2-diisoheptadecanoyl-sn-glycerol 3-phosphate (15-methyl-hexadecanoyl, iso-C17) | cytosol | 2.7.1.107 | WP_000744293.1 or WP_000833757.1 or WP_017645083.1 or G423_RS0107920 | -
glycerol-3-phosphate cytidylyltransferase | CTP + Glycerol 3-phosphate + H+ → CDPglycerol + Diphosphate | cytosol | 2.7.7.39 | - | -
Glycerol-3-Phosphate Dehydrogenase (NAD) | Glycerol 3-phosphate + NAD+ ⇌ Dihydroxyacetone phosphate + H+ + NADH | cytosol | 1.1.1.94 | G423_RS0100030 or G423_RS0100030 | -
Alkaline Phosphatase | Dihydroxyacetone phosphate + H2O → glycerone + phosphate | cytosol | 3.1.3.1 | WP_017827957.1 | -
glycerol-3-phosphate dehydrogenase (NADP) | Glycerol 3-phosphate + NADP+ → Dihydroxyacetone phosphate + H+ + NADPH | cytosol | 1.1.1.94 | G423_RS0100030 or G423_RS0100030 | -
glycerol 3 phosphate oxidase | Glycerol 3-phosphate + O2 → Dihydroxyacetone phosphate + Hydrogen peroxide | cytosol | 1.1.3.21 | G423_RS0110515 or glpO | -
apolipoprotein N acyl transferase | Acetyl-CoA + H2O + 2,3,4,5-Tetrahydrodipicolinate ⇌ N Acetyl L 2 amino 6 oxopimelate + CoA | cytosol | 2.3.1.- | 1279012.3.1803.peg | -
Choline dehydrogenase (NADP) | Choline + NADP+ ⇌ betaine aldehyde + H+ + NADPH | cytosol | - | G423_RS0108920 or G423_RS0108915 or QOR44_RS07990 | -
Choline Kinase | ATP + Choline → ADP + choline phosphate(1-) + H+ | cytosol | 2.7.1.32 | WP_000659719.1 or G423_RS0107755 | -
CTP:D-fructose-6-phosphate 1-phosphotransferase | CTP + D-Fructose 6-phosphate ⇌ CDP + D-Fructose 1,6-bisphosphate + H+ | cytosol | - | G423_RS0104370 | -
diacylglycerol kinase (n-C12:0) | 1,2-Diacyl-sn-glycerol (didodecanoyl, n-C12:0) + ATP → ADP + H+ + 1,2-didodecanoyl-sn-glycerol 3-phosphate | cytosol | 2.7.1.107 | WP_000744293.1 or WP_000833757.1 or WP_017645083.1 or G423_RS0107920 | -
diacylglycerol kinase (n-C14:0) | 1,2-Diacyl-sn-glycerol (ditetradecanoyl, n-C14:0) + ATP → ADP + H+ + 1,2-ditetradecanoyl-sn-glycerol 3-phosphate | cytosol | 2.7.1.107 | WP_017645083.1 or G423_RS0107920 or WP_000833757.1 or WP_000744293.1 | -
diacylglycerol kinase (n-C14:1) | 1,2-Diacyl-sn-glycerol (ditetradec-7-enoyl, n-C14:1) + ATP → ADP + H+ + 1,2-ditetradec-7-enoyl-sn-glycerol 3-phosphate | cytosol | 2.7.1.107 | WP_000744293.1 or WP_000833757.1 or G423_RS0107920 or WP_017645083.1 | -
diacylglycerol kinase (n-C16:0) | 1,2-Diacyl-sn-glycerol (dihexadecanoyl, n-C16:0) + ATP → ADP + H+ + 1,2-dihexadecanoyl-sn-glycerol 3-phosphate | cytosol | 2.7.1.107 | WP_000833757.1 or WP_000744293.1 or WP_017645083.1 or G423_RS0107920 | -
diacylglycerol kinase (n-C16:1) | 1,2-Diacyl-sn-glycerol (dihexadec-9-enoyl, n-C16:1) + ATP → ADP + H+ + 1,2-dihexadec-9-enoyl-sn-glycerol 3-phosphate | cytosol | 2.7.1.107 | G423_RS0107920 or WP_017645083.1 or WP_000833757.1 or WP_000744293.1 | -
diacylglycerol kinase (n-C18:1) | 1,2-Diacyl-sn-glycerol (dioctadec-11-enoyl, n-C18:1) + ATP → ADP + H+ + 1,2-dioctadec-11-enoyl-sn-glycerol 3-phosphate | cytosol | 2.7.1.107 | G423_RS0107920 or WP_017645083.1 or WP_000833757.1 or WP_000744293.1 | -
Ethanolamine-Phosphate Cytidylyltransferase | (2-Aminoethyl)phosphonate + CTP + H+ → CMP-2-aminoethylphosphonate + Diphosphate | cytosol | 2.7.7.14 | G423_RS0103265 | -
anteisopentadecanoyl-Diacylglycerol kinase | 1,2-Dianteisopentadecanoyl-sn-glycerol + ATP → ADP + H+ + 1,2-dianteisopentadecanoyl-sn-glycerol 3-phosphate (12-methyl-tetradecanoyl, anteiso-C15) | cytosol | 2.7.1.107 | WP_000744293.1 or WP_000833757.1 or WP_017645083.1 or G423_RS0107920 | -
isohexadecanoyl-Diacylglycerol kinase | 1,2-Diisohexadecanoyl-sn-glycerol + ATP → ADP + H+ + 1,2-diisohexadecanoyl-sn-glycerol 3-phosphate (14-methyl-pentadecanoyl, iso-C16) | cytosol | 2.7.1.107 | WP_000833757.1 or WP_000744293.1 or G423_RS0107920 or WP_017645083.1 | -
isopentadecanoyl-Diacylglycerol kinase | 1,2-Diisopentadecanoyl-sn-glycerol + ATP → ADP + H+ + 1,2-diisopentadecanoyl-sn-glycerol 3-phosphate (13-methyl-tetradecanoyl, iso-C15) | cytosol | 2.7.1.107 | WP_017645083.1 or G423_RS0107920 or WP_000744293.1 or WP_000833757.1 | -
isotetradecanoyl-Diacylglycerol kinase | 1,2-Diisotetradecanoyl-sn-glycerol + ATP → ADP + H+ + 1,2-diisotetradecanoyl-sn-glycerol 3-phosphate (12-methyl-tridecanoyl, iso-C14) | cytosol | 2.7.1.107 | WP_000744293.1 or WP_000833757.1 or WP_017645083.1 or G423_RS0107920 | -
Lysolecithin 2,3-acylmutase | 2-Acyl-Sn-Glycero-3-Phosphocholine ⇌ lysophosphatidylcholine | cytosol | - | G423_RS0110150 or glmM | -
CTP:N-methylethanolamine-phosphate cytidylyltransferase | N-methylethanolaminium phosphate(1-) + CTP + H+ ⇌ CDP-N-methylethanolamine + Diphosphate | cytosol | - | G423_RS0102085 or WP_011074745.1 | -
Phosphoethanolamine Cytidyltransferase | CTP + O-phosphonatoethanaminium(1-) + H+ → CDP-ethanolamine(1-) + Diphosphate | cytosol | 2.7.7.14 | G423_RS0103265 | -
Alkyl Acylglycerol Phosphoethanolamine Transferase | 1-alkyl 2-acylglycerol + CDP-ethanolamine(1-) + H+ → 1-alkyl 2-acylglycerol 3-phosphoethanolamine + CMP + H2O | cytosol | - | G423_RS0110445 or mraY | -

Genes: fabD, G423_RS0106115, G423_RS0106970, G423_RS0110445, mraY, WP_017827957.1, 1279012.3.1803.peg, G423_RS0108920, G423_RS0108915, QOR44_RS07990, WP_000659719.1, G423_RS0107755, G423_RS0109520, G423_RS0104370, WP_000744293.1, WP_000833757.1, WP_017645083.1, G423_RS0107920, G423_RS0104610, WP_000664688.1, G423_RS0103265, WP_001898286.1, G423_RS0109890, G423_RS0109080, G423_RS0100030, G423_RS0110515, glpO, QOR44_RS01865, WP_000210836.1, G423_RS0110230, G423_RS0100505, glpK, G423_RS0110520, G423_RS0110150, glmM, G423_RS0102085, WP_011074745.1, G423_RS0102990, G423_RS0105480, WP_000239225.1

Subsystem: Glycerophospholipid metabolism